# Lysine biosynthesis - Staphylococcus aureus subsp. aureus SA268 (CA-MRSA)
KEGG pathway saug00300
Organism: Staphylococcus aureus subsp. aureus SA268 (CA-MRSA) (Prokaryotes > Bacteria > Bacilli > Staphylococcus)
Projected from a reference pathway through KEGG orthologs, so not all of it need apply to this organism.
Class: Metabolism > Amino acid metabolism

Lysine biosynthesis, acetyl-DAP pathway, aspartate => lysine (module M00525, partly present):
1. L-Aspartate => 4-Phospho-L-aspartate. ATP + L-Aspartate <=> ADP + 4-Phospho-L-aspartate (R00480, EC 2.7.2.4). Catalysed by aspartate kinase: SA268_1226, lysC (SA268_1288).
2. 4-Phospho-L-aspartate => L-Aspartate 4-semialdehyde. L-Aspartate 4-semialdehyde + Orthophosphate + NADP+ <=> 4-Phospho-L-aspartate + NADPH + H+ (R02291, EC 1.2.1.11). Catalysed by aspartate-semialdehyde dehydrogenase: asd (SA268_1289).
3. L-Aspartate 4-semialdehyde => (2S,4S)-4-Hydroxy-2,3,4,5-tetrahydrodipicolinate. L-Aspartate 4-semialdehyde + Pyruvate <=> (2S,4S)-4-Hydroxy-2,3,4,5-tetrahydrodipicolinate + H2O (R10147, EC 4.3.3.7). Catalysed by 4-hydroxy-tetrahydrodipicolinate synthase: dapA (SA268_1290).
4. (2S,4S)-4-Hydroxy-2,3,4,5-tetrahydrodipicolinate => 2,3,4,5-Tetrahydrodipicolinate. 2,3,4,5-Tetrahydrodipicolinate + NAD+ + H2O <=> (2S,4S)-4-Hydroxy-2,3,4,5-tetrahydrodipicolinate + NADH + H+ (R04198, EC 1.17.1.8). Catalysed by 4-hydroxy-tetrahydrodipicolinate reductase: dapB (SA268_1291). Alternatively: 2,3,4,5-Tetrahydrodipicolinate + NADP+ + H2O <=> (2S,4S)-4-Hydroxy-2,3,4,5-tetrahydrodipicolinate + NADPH + H+ (R04199, EC 1.17.1.8). Catalysed by 4-hydroxy-tetrahydrodipicolinate reductase: dapB.
5. 2,3,4,5-Tetrahydrodipicolinate => N-Acetyl-L-2-amino-6-oxopimelate. 2,3,4,5-Tetrahydrodipicolinate + Acetyl-CoA + H2O <=> N-Acetyl-L-2-amino-6-oxopimelate + CoA (R04364, EC 2.3.1.89). Catalysed by tetrahydrodipicolinate N-acetyltransferase: dapD (SA268_1292).
6. N-Acetyl-L-2-amino-6-oxopimelate => N6-Acetyl-LL-2,6-diaminoheptanedioate. N6-Acetyl-LL-2,6-diaminoheptanedioate + 2-Oxoglutarate <=> N-Acetyl-L-2-amino-6-oxopimelate + L-Glutamate (R04467, EC 2.6.1.-). Catalysed by aminotransferase: SA268_0937.
7. N6-Acetyl-LL-2,6-diaminoheptanedioate <=> LL-2,6-Diaminoheptanedioate. Reaction R02733. No gene is listed for this step.
8. LL-2,6-Diaminoheptanedioate <=> meso-2,6-Diaminoheptanedioate. Reaction R02735. No gene is listed for this step.
9. meso-2,6-Diaminoheptanedioate => L-Lysine. meso-2,6-Diaminoheptanedioate <=> L-Lysine + CO2 (R00451, EC 4.1.1.20). Catalysed by diaminopimelate decarboxylase: lysA (SA268_1295).

Further reactions:
* N-Succinyl-LL-2,6-diaminoheptanedioate => LL-2,6-Diaminoheptanedioate. N-Succinyl-LL-2,6-diaminoheptanedioate + H2O <=> Succinate + LL-2,6-Diaminoheptanedioate (R02734, EC 3.5.1.18). Catalysed by succinyl-diaminopimelate desuccinylase: SA268_1700, SA268_1938.
* UDP-N-acetylmuramoyl-L-alanyl-gamma-D-glutamyl-meso-2,6-diaminopimelate => UDP-N-acetylmuramoyl-L-alanyl-D-glutamyl-6-carboxy-L-lysyl-D-alanyl-D-alanine. ATP + UDP-N-acetylmuramoyl-L-alanyl-gamma-D-glutamyl-meso-2,6-diaminopimelate + D-Alanyl-D-alanine <=> ADP + Orthophosphate + UDP-N-acetylmuramoyl-L-alanyl-D-glutamyl-6-carboxy-L-lysyl-D-alanyl-D-alanine (R04617, EC 6.3.2.10). Catalysed by UDP-N-acetylmuramoyl-tripeptide--D-alanyl-D-alanine ligase: SA268_1994.
* L-Homoserine <=> L-Aspartate 4-semialdehyde. L-Homoserine + NAD+ <=> L-Aspartate 4-semialdehyde + NADH + H+ (R01773, EC 1.1.1.3). Catalysed by homoserine dehydrogenase: SA268_1227.
* L-Homoserine <=> L-Aspartate 4-semialdehyde. L-Homoserine + NADP+ <=> L-Aspartate 4-semialdehyde + NADPH + H+ (R01775, EC 1.1.1.3). Catalysed by homoserine dehydrogenase: SA268_1227.
